blankName (saracardoso/Metabolic_Models): Vitamin A metabolism
Organism: Homo sapiens
6 reactions and 7 genes.

1. Lecithin Retinol Acyltransferase
   PC-LD pool + retinol -> 2-lysolecithin pool + retinyl-ester  (cytosol)
   Genes: LRAT
   Evidence: PMID 14596594, 1503811, 15474300
   MetaNetX MNXR101235

2. Lecithin Retinol Acyltransferase (11-Cis), EC 1.14.14.1
   11-cis-retinol + PC-LD pool -> 2-lysolecithin pool + retinyl-ester  (cytosol)
   Evidence: PMID 1503811
   MetaNetX MNXR101236 Closed in the default model.

3. Lecithin Retinol Acyltransferase (9-Cis), EC 5.4.99.7
   9-cis-retinol + PC-LD pool -> 2-lysolecithin pool + Fatty Acid 9-Cis-Retinol  (cytosol)
   Evidence: PMID 1503811
   MetaNetX MNXR101238 Closed in the default model.

4. Retinol Dehydrogenase (9-Cis, NADPH), EC 1.1.1.105
   9-cis-retinol + NADP+ -> 9-cis-retinal + H+ + NADPH  (cytosol)
   Genes: RDH11 or RDH8 or RDH12 or RDH13 or SDR16C5 or RDH14
   Evidence: PMID 12226107, 12372410, 12435598, 1503811, 15258582, 15322982
   Rhea 54917, 54916; MetaNetX MNXR103442 Closed in the default model.

5. RE1906C, EC 2.5.1.18
   9-cis-retinal + H+ + NADPH + O2 -> 4-OH-retinal + H2O + NADP+  (cytosol)
   Evidence: PMID 9647871
   MetaNetX MNXR103569 Closed in the default model.

6. RE1905C, EC 2.5.1.18
   11-cis-retinal + H+ + NADPH + O2 -> 4-OH-9-cis-retinal + H2O + NADP+  (cytosol)
   Evidence: PMID 9647871
   MetaNetX MNXR103567